Histidine metabolism in Escherichia coli O104 H4 str Ec11 9450
Subsystem of AGORA2 Escherichia coli O104 H4 str Ec11 9450, a genome-scale metabolic model of Escherichia coli O104 H4 str Ec11 9450, version 2.01. It holds 16 reactions and 18 genes.

- ATP + 5-Phospho-alpha-D-ribose 1-diphosphate → Diphosphate + 1-(5-Phosphoribosyl)-ATP in the cytosol. ATP phosphoribosyltransferase (EC 2.4.2.17), encoded by 1240758.3.971_1.peg.
- H2O + 1-(5-Phosphoribosyl)-ATP → H+ + Diphosphate + 1-(5-Phosphoribosyl)-AMP in the cytosol. phosphoribosyl-ATP pyrophosphatase (EC 3.6.1.31), encoded by 1240758.3.978_5_4.peg.
- H2O + 1-(5-Phosphoribosyl)-AMP → 1-(5-Phosphoribosyl)-5-[(5-phosphoribosylamino)methylideneamino]imidazole-4-carboxamide in the cytosol. phosphoribosyl-AMP cyclohydrolase (EC 3.5.4.19), encoded by 1240758.3.978_5_4.peg.
- 1-(5-Phosphoribosyl)-5-[(5-phosphoribosylamino)methylideneamino]imidazole-4-carboxamide ⇌ 5-[(5-phospho-1-deoxyribulos-1-ylamino)methylideneamino]-1-(5-phosphoribosyl)imidazole-4-carboxamide in the cytosol. 1-(5-phosphoribosyl)-5-[(5-phosphoribosylamino)methylideneamino)imidazole-4-carboxamide isomerase (EC 5.3.1.16), encoded by 1240758.3.976_6.peg.
- L-glutamine + 5-[(5-phospho-1-deoxyribulos-1-ylamino)methylideneamino]-1-(5-phosphoribosyl)imidazole-4-carboxamide → 5-Amino-1-(5-Phospho-D-ribosyl)imidazole-4-carboxamide + D-erythro-1-(Imidazol-4-yl)glycerol 3-phosphate + L-glutamate + H+ in the cytosol. Imidazole-glycerol-3-phosphate synthase (EC 2.4.2.-), encoded by 1240758.3.975_7.peg.
- D-erythro-1-(Imidazol-4-yl)glycerol 3-phosphate → H2O + 3-(Imidazol-4-yl)-2-oxopropyl phosphate in the cytosol. imidazoleglycerol-phosphate dehydratase (EC 4.2.1.19), encoded by 1240758.3.974_11_8.peg.
- 2-Oxoglutarate + L-Histidinol phosphate ⇌ L-glutamate + 3-(Imidazol-4-yl)-2-oxopropyl phosphate in the cytosol. Histidinol-phosphate aminotransferase (EC 2.6.1.9), encoded by 1240758.3.973_9.peg.
- N-Formimidoyl-L-glutamate + H2O + H+ → Formamide + L-glutamate in the cytosol. formimidoylglutamase (EC 3.5.3.8), encoded by MO3_RS09580.
- H2O + L-Histidinol phosphate → L-Histidinol + phosphate in the cytosol. histidinol-phosphatase (EC 3.1.3.15), encoded by 1240758.3.974_11_8.peg.
- H2O + L-Histidinol + 2 NAD+ → 3 H+ + L-histidine + 2 NADH in the cytosol. histidinol dehydrogenase (EC 1.1.1.23), encoded by 1240758.3.972_15.peg.
- H+ + L-histidine → CO2 + Histamine in the cytosol. Histidine Decarboxylase (EC 4.1.1.22, 4.1.1.28), encoded by WP_001005579.1 or MO3_RS09835.
- L-Histidinol + NAD+ ⇌ H+ + L-Histidinal + NADH in the cytosol. L-histidinol:NAD+ oxidoreductase, encoded by (MO3_RS19935 or WP_001386882.1) or (WP_001386882.1 or MO3_RS19935).
- H2O + L-Histidinal + NAD+ → 2 H+ + L-histidine + NADH in the cytosol. L-histidinal:NAD+ oxidoreductase, encoded by (MO3_RS19935 or WP_001386882.1) or (WP_001386882.1 or MO3_RS19935).
- H2O + imidazole-4-acetaldehyde + NAD+ → 2 H+ + imidazol-4-ylacetate + NADH in the cytosol. Imidazole Acetaldeyde Dehydrogenase (EC 1.2.1.3), encoded by WP_000153502.1 or WP_001075711.1 or WP_000183978.1 or WP_000115944.1.
- H2O + Indole-3-acetamide → indole-3-acetate + Ammonium in the cytosol. iad[c] amidohydrolase (EC 3.5.1.4), encoded by MO3_RS06275.
- H2O + N-Formyl-L-aspartate ⇌ L-aspartate + Formate in the cytosol. N-Formyl-L-aspartate amidohydrolase, encoded by MO3_RS21625.

Genes: 1240758.3.971_1.peg, MO3_RS09580, WP_001005579.1, MO3_RS09835, 1240758.3.972_15.peg, MO3_RS19935, WP_001386882.1, 1240758.3.974_11_8.peg, 1240758.3.973_9.peg, 1240758.3.975_7.peg, WP_000153502.1, WP_001075711.1, WP_000183978.1, WP_000115944.1, MO3_RS06275, MO3_RS21625, 1240758.3.978_5_4.peg, 1240758.3.976_6.peg